Cardiolipin Biosynthesis CL(13:0/13:0/15:0/i-20:0) (SMP0665608)

Organism: Rattus norvegicus
Category: Metabolite Pathway / Metabolic
Propagated by homology from SMP0225097

Summary
Cardiolipin (CL) is an important component of the inner mitochondrial membrane where it constitutes about 20% of the total lipid composition. It is essential for the optimal function of numerous enzymes that are involved in mitochondrial energy metabolism (Wikipedia). Cardiolipin biosynthesis occurs mainly in the mitochondria, but there also exists an alternative synthesis route for CDP-diacylglycerol that takes place in the endoplasmic reticulum. This second route may supplement this pathway. All membrane-localized enzymes are coloured dark green in the image. First, dihydroxyacetone phosphate (or glycerone phosphate) from glycolysis is used by the cytosolic enzyme glycerol-3-phosphate dehydrogenase [NAD(+)] to synthesize sn-glycerol 3-phosphate. Second, the mitochondrial outer membrane enzyme glycerol-3-phosphate acyltransferase esterifies an acyl-group to the sn-1 position of sn-glycerol 3-phosphate to form 1-acyl-sn-glycerol 3-phosphate (lysophosphatidic acid or LPA). Third, the enzyme 1-acyl-sn-glycerol-3-phosphate acyltransferase converts LPA into phosphatidic acid (PA or 1,2-diacyl-sn-glycerol 3-phosphate) by esterifying an acyl-group to the sn-2 position of the glycerol backbone. PA is then transferred to the inner mitochondrial membrane to continue cardiolipin synthesis. Fourth, magnesium-dependent phosphatidate cytidylyltransferase catalyzes the conversion of PA into CDP-diacylglycerol. Fifth, CDP-diacylglycerol--glycerol-3-phosphate 3-phosphatidyltransferase synthesizes phosphatidylglycerophosphate (PGP). Sixth, phosphatidylglycerophosphatase and protein-tyrosine phosphatase dephosphorylates PGP to form phosphatidylglycerol (PG). Last, cardiolipin synthase catalyzes the synthesis of cardiolipin by transferring a phosphatidyl group from a second CDP-diacylglycerol to PG. It requires a divalent metal cation cofactor.

References
PMID 15057822, PMID 22673903, PMID 15489334, PMID 15632090